Organism: Homo sapiens
Category: Metabolic

Summary
A triglyceride (TG, triacylglycerol, TAG, or triacylglyceride) is an ester derived from glycerol and three fatty acids. Triglycerides are the main constituents of body fat in humans and other animals, as well as vegetable fat. They are also present in the blood to enable the bidirectional transference of adipose fat and blood glucose from the liver, and are a major component of human skin oils. (Wikipedia) De novo biosynthesis of triglycerides is also known as the phosphatidic acid pathway, and it is mainly associated with the liver and adipose tissue. All membrane-localized enzymes are coloured dark green in the image. First, dihydroxyacetone phosphate (or glycerone phosphate) from glycolysis is used by the cytosolic enzyme glycerol-3-phosphate dehydrogenase [NAD(+)] to synthesize sn-glycerol 3-phosphate. Second, the mitochondrial outer membrane enzyme glycerol-3-phosphate acyltransferase esterifies an acyl-group to the sn-1 position of sn-glycerol 3-phosphate to form 1-acyl-sn-glycerol 3-phosphate (lysophosphatidic acid or LPA). The next three steps are localized to the endoplasmic reticulum membrane. The enzyme 1-acyl-sn-glycerol-3-phosphate acyltransferase converts LPA into phosphatidic acid (1,2-diacyl-sn-glycerol 3-phosphate) by esterifying an acyl-group to the sn-2 position of the glycerol backbone. Next, magnesium-dependent phosphatidate phosphatase catalyzes the conversion of phosphatidic acid into diacylglycerol. Last, the enzyme diacylglycerol O-acyltransferase synthesizes triacylglycerol from diacylglycerol and a fatty acyl-CoA.

Steps
1. NADH + Dihydroxyacetone phosphate + Hydrogen Ion => NAD + Glycerol 3-phosphate; enzyme: Glycerol-3-phosphate dehydrogenase [NAD(+)], cytoplasmic (GPD1)
2. Myristoleoyl-CoA + Glycerol 3-phosphate => Coenzyme A + LPA(14:1(9Z)/0:0); enzyme: Glycerol-3-phosphate acyltransferase 1, mitochondrial (GPAM)
3. Eicosapentaenoyl-CoA + LPA(14:1(9Z)/0:0) => Coenzyme A + PA(14:1(9Z)/20:5(5Z,8Z,11Z,14Z,17Z)); enzyme: 1-acyl-sn-glycerol-3-phosphate acyltransferase alpha (AGPAT1)
4. PA(14:1(9Z)/20:5(5Z,8Z,11Z,14Z,17Z)) + Water => Phosphate + DG(14:1(9Z)/20:5(5Z,8Z,11Z,14Z,17Z)/0:0); enzyme: Phosphatidate phosphatase LPIN1 (LPIN1)
5. Gondoyl-CoA + DG(14:1(9Z)/20:5(5Z,8Z,11Z,14Z,17Z)/0:0) => TG(14:1(9Z)/20:5(5Z,8Z,11Z,14Z,17Z)/20:1(11Z)) + Coenzyme A; enzyme: Diacylglycerol O-acyltransferase 1 (DGAT1)

Linked pathways
Glycolysis via Dihydroxyacetone phosphate

Proteins
Glycerol-3-phosphate acyltransferase 1, mitochondrial (GPAM, Q9HCL2); Glycerol-3-phosphate dehydrogenase [NAD(+)], cytoplasmic (GPD1, P21695); 1-acyl-sn-glycerol-3-phosphate acyltransferase alpha (AGPAT1, Q99943); Diacylglycerol O-acyltransferase 1 (DGAT1, O75907); Phosphatidate phosphatase LPIN1 (LPIN1, Q14693)

Metabolites
Coenzyme A; DG(14:1(9Z)/20:5(5Z,8Z,11Z,14Z,17Z)/0:0); Dihydroxyacetone phosphate; Eicosapentaenoyl-CoA; Glycerol 3-phosphate; Gondoyl-CoA; Hydrogen Ion; LPA(14:1(9Z)/0:0); Myristoleoyl-CoA; NAD; NADH; PA(14:1(9Z)/20:5(5Z,8Z,11Z,14Z,17Z)); Phosphate; TG(14:1(9Z)/20:5(5Z,8Z,11Z,14Z,17Z)/20:1(11Z)); Water

References
PMID 18238778, PMID 21873652, PMID 16214399, PMID 8944226, PMID 24549054, PMID 7772607, PMID 14702039, PMID 17974005

Pathway: De Novo Triacylglycerol Biosynthesis TG(14:1(9Z)/20:5(5Z,8Z,11Z,14Z,17Z)/20:1(11Z)) (SMP0021124, PW021999)